Arginine biosynthesis - Ehrlichia chaffeensis Osceola
KEGG pathway echs00220
Organism: Ehrlichia chaffeensis Osceola (Prokaryotes > Bacteria > Alphaproteobacteria > Ehrlichia)
Projected from a reference pathway through KEGG orthologs, so not all of it need apply to this organism.
Class: Metabolism > Amino acid metabolism

[Ornithine biosynthesis, glutamate => ornithine (module M00028, complete in this genome)]
(1) L-Glutamate => N-Acetyl-L-glutamate. Acetyl-CoA + L-Glutamate <=> CoA + N-Acetyl-L-glutamate (R00259, EC 2.3.1.1). Catalysed by glutamate N-acetyltransferase / amino-acid N-acetyltransferase: argJ (ECHOSC_0609).
(2) N-Acetyl-L-glutamate => N-Acetyl-L-glutamate 5-phosphate. ATP + N-Acetyl-L-glutamate <=> ADP + N-Acetyl-L-glutamate 5-phosphate (R02649, EC 2.7.2.8). Catalysed by acetylglutamate kinase: argB (ECHOSC_0528).
(3) N-Acetyl-L-glutamate 5-phosphate => N-Acetyl-L-glutamate 5-semialdehyde. N-Acetyl-L-glutamate 5-semialdehyde + Orthophosphate + NADP+ <=> N-Acetyl-L-glutamate 5-phosphate + NADPH + H+ (R03443, EC 1.2.1.38). Catalysed by N-acetyl-gamma-glutamyl-phosphate reductase: argC (ECHOSC_0152).
(4) N-Acetyl-L-glutamate 5-semialdehyde => N-Acetylornithine. N-Acetylornithine + 2-Oxoglutarate <=> N-Acetyl-L-glutamate 5-semialdehyde + L-Glutamate (R02283, EC 2.6.1.11). Catalysed by acetylornithine/N-succinyldiaminopimelate aminotransferase: argD (ECHOSC_0795).
(5) N-Acetylornithine <=> L-Ornithine. N-Acetylornithine + L-Glutamate <=> L-Ornithine + N-Acetyl-L-glutamate (R02282, EC 2.3.1.35). Catalysed by glutamate N-acetyltransferase / amino-acid N-acetyltransferase: argJ.

[Arginine biosynthesis, ornithine => arginine (module M00844, complete in this genome)]
(1) Carbamoyl phosphate + L-Ornithine => L-Citrulline. Carbamoyl phosphate + L-Ornithine <=> Orthophosphate + L-Citrulline (R01398, EC 2.1.3.3). Catalysed by ornithine carbamoyltransferase: argF (ECHOSC_0998).
(2) L-Citrulline + L-Aspartate => N-(L-Arginino)succinate. ATP + L-Citrulline + L-Aspartate <=> AMP + Diphosphate + N-(L-Arginino)succinate (R01954, EC 6.3.4.5). Catalysed by argininosuccinate synthase: argG (ECHOSC_0612).
(3) N-(L-Arginino)succinate => L-Arginine + Fumarate. N-(L-Arginino)succinate <=> Fumarate + L-Arginine (R01086, EC 4.3.2.1). Catalysed by argininosuccinate lyase: argH (ECHOSC_0838).

[Ornithine-ammonia cycle (module M00978, partly present)]
(1) Ammonia => L-Glutamine. ATP + L-Glutamate + Ammonia <=> ADP + Orthophosphate + L-Glutamine (R00253, EC 6.3.1.2). Catalysed by glutamine synthetase: ECHOSC_0881, glnA (ECHOSC_0990).
(2) L-Glutamine => Carbamoyl phosphate. 2 ATP + L-Glutamine + HCO3- + H2O <=> 2 ADP + Orthophosphate + L-Glutamate + Carbamoyl phosphate (R00575, EC 6.3.5.5). Catalysed by carbamoyl-phosphate synthase large subunit: carB (ECHOSC_0331); carbamoyl-phosphate synthase small subunit: carA (ECHOSC_0446).
(3) Carbamoyl phosphate => L-Citrulline. Reaction R01398 (argF), as in step 1 of module M00844.
(4) L-Citrulline => N-(L-Arginino)succinate. Reaction R01954 (argG), as in step 2 of module M00844.
(5) N-(L-Arginino)succinate => L-Arginine. Reaction R01086 (argH), as in step 3 of module M00844.
(6) L-Arginine => CO2 + Ammonia. Reaction R13308. No gene is listed for this step.

[Further reactions]
* L-Glutamate <=> Ammonia. L-Glutamate + NAD+ + H2O <=> 2-Oxoglutarate + Ammonia + NADH + H+ (R00243, EC 1.4.1.2). Catalysed by glutamate dehydrogenase: ECHOSC_0692.
* L-Glutamine => Ammonia. L-Glutamine + H2O <=> L-Glutamate + Ammonia (R00256, EC 3.5.1.2, 6.3.5.5). Catalysed by carbamoyl-phosphate synthase large subunit: carB; carbamoyl-phosphate synthase small subunit: carA; phosphoribosylformylglycinamidine synthase subunit PurQ / glutaminase: ECHOSC_0316.
* 2-Oxoglutarate => L-Glutamate. L-Aspartate + 2-Oxoglutarate <=> Oxaloacetate + L-Glutamate (R00355, EC 2.6.1.1). Catalysed by aspartate aminotransferase: ECHOSC_0662.

[Compounds on the reference map, across all species]
CO2; Ammonia; L-Glutamate; 2-Oxoglutarate; L-Aspartate; L-Arginine; L-Glutamine; L-Ornithine; Urea; Fumarate; Carbamoyl phosphate; HCO3-; L-Citrulline; N-Acetylornithine; N-Acetyl-L-glutamate; Urea-1-carboxylate; N-Acetyl-L-glutamate 5-semialdehyde; N-(L-Arginino)succinate; N-Acetyl-L-glutamate 5-phosphate; N-Acetyl-L-citrulline; LysW-L-glutamate; LysW-L-glutamyl 5-phosphate; LysW-L-glutamate 5-semialdehyde; LysW-L-ornithine

[Modules complete in this genome]
* Ornithine biosynthesis, glutamate => ornithine (M00028)
* Arginine biosynthesis, ornithine => arginine (M00844)

[Related pathways]
* Citrate cycle (TCA cycle); Pyrimidine metabolism; Alanine, aspartate and glutamate metabolism; Arginine and proline metabolism; D-Amino acid metabolism; Nitrogen metabolism
